mevalonate pathway IV (archaea) in Thalassiosira pseudonana
Subsystem of 16bestgem Thalassiosira pseudonana, a genome-scale metabolic model of Thalassiosira pseudonana. It holds 5 reactions and 15 genes.

reaction | equation | compartment | EC | gene rule | PMID
1.1.1.34-RXN: (R)-Mevalonate:NADP+ oxidoreductase (CoA acylating) | 2 NADP+ + CoA + (R)-mevalonate <=> 2 H+ + 2 NADPH + (S)-3-hydroxy-3-methylglutaryl-CoA | cytosol | - | THAPSDRAFT_33680 | -
HYDROXYMETHYLGLUTARYL-COA-SYNTHASE-RXN: hydroxymethylglutaryl-coa synthase | acetoacetyl-CoA + H2O + acetyl-CoA <=> CoA + (S)-3-hydroxy-3-methylglutaryl-CoA + H+ | cytosol | - | (THAPSDRAFT_961) or (THAPSDRAFT_260768) or (THAPSDRAFT_21732) or (THAPSDRAFT_961 and THAPSDRAFT_260768) or (THAPSDRAFT_261045) | -
ACETYL-COA-ACETYLTRANSFER-RXN: 3-ketoacyl-coa thiolase | 2 acetyl-CoA <=> acetoacetyl-CoA + CoA | cytosol | - | (THAPSDRAFT_3627) or (THAPSDRAFT_28651) or (THAPSDRAFT_34809) or (THAPSDRAFT_26365) or (THAPSDRAFT_36742) or (THAPSDRAFT_32037) | -
IPPISOM-RXN: isopentenyl-dephosphate delta-isomerase-like protein | 3-methylbut-3-en-1-yl diphosphate <=> prenyl diphosphate | cytosol | - | (THAPSDRAFT_31266) or (THAPSDRAFT_268488 and THAPSDRAFT_31266) | -
MEVALONATE-KINASE-RXN: ATP:(R)-mevalonate 5-phosphotransferase | (R)-mevalonate + ATP <=> H+ + (R)-5-phosphomevalonate + ADP | cytosol | - | (THAPSDRAFT_36879) or (THAPSDRAFT_2376) | -

Genes: THAPSDRAFT_33680, THAPSDRAFT_3627, THAPSDRAFT_28651, THAPSDRAFT_34809, THAPSDRAFT_26365, THAPSDRAFT_36742, THAPSDRAFT_32037, THAPSDRAFT_961, THAPSDRAFT_260768, THAPSDRAFT_21732, THAPSDRAFT_261045, THAPSDRAFT_31266, THAPSDRAFT_268488, THAPSDRAFT_36879, THAPSDRAFT_2376